One subsystem of Path2Models BMID000000140981, a genome-scale metabolic model of Nautilia profundicola (strain ATCC BAA-1463 / DSM 18972 / AmH): 1 reaction.
The model assigns no subsystems; reactions are grouped by the KEGG pathway of their KEGG reaction, so a group may be only a fragment of its pathway. Arrows are two-way because the pipeline did not curate directions.

reaction | equation | compartment | EC | gene rule | PMID
ornithine racemase | L-ornithinium(1+) <-> D-ornithinium(1+) | intracellular | 5.1.1.10, 5.1.1.12, 5.1.1.9 | - | -

Subsystem: D-Arginine and D-ornithine metabolism